SGB_006 (petemeng/metagenomics-best-practices), a genome-scale metabolic model of an organism or community that the file does not name: subsystems with one or two reactions (part 4 of 4)

- NAD + Formaldehyde + Mycothiol <-> H+ + NADH + S-Formylmycothiol in the cytosol. formaldehyde:NAD+ oxidoreductase (mycothiol-formylating) (EC 1.1.1.306), encoded by SGB_006__k141_21189_1.
- NAD + (1S,2R,3R,4S,5S,6R)-2,3,4,5,6-pentahydroxycyclohexyl 2-{[N-acetyl-S-(hydroxymethyl)-L-cysteinyl]amino}-2-deoxy-alpha-D-glucopyranoside <-> H+ + NADH + S-Formylmycothiol in the cytosol. S-(hydroxymethyl)mycothiol:NAD+ oxidoreductase (EC 1.1.1.306), encoded by SGB_006__k141_21189_1.
Subsystem: formaldehyde oxidation V (bacillithiol-dependent)

- NAD + Formaldehyde + Mycothiol <-> H+ + NADH + S-Formylmycothiol in the cytosol. formaldehyde:NAD+ oxidoreductase (mycothiol-formylating) (EC 1.1.1.306), encoded by SGB_006__k141_21189_1.
- NAD + (1S,2R,3R,4S,5S,6R)-2,3,4,5,6-pentahydroxycyclohexyl 2-{[N-acetyl-S-(hydroxymethyl)-L-cysteinyl]amino}-2-deoxy-alpha-D-glucopyranoside <-> H+ + NADH + S-Formylmycothiol in the cytosol. S-(hydroxymethyl)mycothiol:NAD+ oxidoreductase (EC 1.1.1.306), encoded by SGB_006__k141_21189_1.
Subsystem: formaldehyde oxidation III (mycothiol-dependent)

- Methylmalonyl-CoA -> CO2 + Propionyl-CoA in the cytosol. Methylmalonyl-CoA carboxy-lyase (EC 4.1.1.9), encoded by SGB_006__k141_31163_2 or SGB_006__k141_14574_10 or SGB_006__k141_30010_7 or SGB_006__k141_46508_5 or SGB_006__k141_48981_3.
- H+ + L-methylmalonyl-CoA -> CO2 + Propionyl-CoA in the cytosol. methylmalonyl-CoA carboxy-lyase (EC 4.1.1.9), encoded by SGB_006__k141_31163_2 or SGB_006__k141_14574_10 or SGB_006__k141_30010_7 or SGB_006__k141_46508_5 or SGB_006__k141_48981_3.
Subsystem: conversion of succinate to propanoate

- ADC -> H+ + Pyruvate + ABEE in the cytosol. 4-amino-4-deoxychorismate pyruvate-lyase (EC 4.1.3.38), encoded by SGB_006__k141_11894_5 or SGB_006__k141_11894_6 or SGB_006__k141_41346_4.
Subsystem: 4-aminobenzoate biosynthesis II

- 2 H+ + NADPH + Acetoacetyl-CoA -> NADP + 3-Hydroxybutanoyl-CoA in the cytosol. (S)-3-Hydroxybutanoyl-CoA:NADP+ oxidoreductase (EC 1.1.1.36), encoded by SGB_006__k141_11531_13 or SGB_006__k141_51712_2 or SGB_006__k141_6409_2.
- H+ + NADH + 3-Oxoadipyl-CoA -> NAD + (3S)-3-Hydroxyadipyl-CoA in the cytosol. (S)-3-hydroxyacyl-CoA:NAD+ oxidoreductase (EC 1.1.1.35), encoded by SGB_006__k141_11531_13 or SGB_006__k141_6409_2.
Subsystem: PYR-TO-BUT-NADPH

- CoA + 3-Ketopimelyl-CoA <-> Acetyl-CoA + Glutaryl-CoA in the cytosol. dicarboxylate 3oxoacyl-coa thiolase (c7:0) (EC 2.3.1.-), encoded by SGB_006__k141_11531_14.
Subsystem: benzoyl-CoA degradation II (anaerobic)

- Sedoheptulose7-phosphate <-> D-Glycero-D-manno-heptose7-phosphate in the cytosol. D-glycero-beta-D-manno-heptose-7-phosphate aldose-ketose-isomerase (EC 5.3.1.28), encoded by SGB_006__k141_12659_8.
Subsystem: GDP-D-glycero-alpha-D-manno-heptose biosynthesis

- Pyruvate + Taurine <-> L-Alanine + Sulfoacetaldehyde in the cytosol. taurine:pyruvate aminotransferase (EC 2.6.1.77), encoded by SGB_006__k141_51712_2.
Subsystem: taurine degradation I

- 2 H+ + NADH + FMN -> NAD + FMNH2 in the cytosol. FMNH2:NAD+ oxidoreductase (EC 1.5.1.42), no gene assigned.
Subsystem: two-component alkanesulfonate monooxygenase

- 2 H+ + NADH + FMN -> NAD + FMNH2 in the cytosol. FMNH2:NAD+ oxidoreductase (EC 1.5.1.42), no gene assigned.
Subsystem: dibenzothiophene desulfurization

- L-Glutamate + L-Aspartate4-semialdehyde <-> 2-Oxoglutarate + L-2,4-Diaminobutyrate in the cytosol. L-2,4-diaminobutyrate:2-oxoglutarate 4-aminotransferase (EC 2.6.1.76), encoded by SGB_006__k141_51712_2.
Subsystem: pyoverdine I biosynthesis

- L-Glutamate + L-Aspartate4-semialdehyde <-> 2-Oxoglutarate + L-2,4-Diaminobutyrate in the cytosol. L-2,4-diaminobutyrate:2-oxoglutarate 4-aminotransferase (EC 2.6.1.76), encoded by SGB_006__k141_51712_2.
Subsystem: rhizobactin 1021 biosynthesis

- L-Glutamate + L-Aspartate4-semialdehyde <-> 2-Oxoglutarate + L-2,4-Diaminobutyrate in the cytosol. L-2,4-diaminobutyrate:2-oxoglutarate 4-aminotransferase (EC 2.6.1.76), encoded by SGB_006__k141_51712_2.
Subsystem: ectoine degradation

- L-Glutamate + L-Aspartate4-semialdehyde <-> 2-Oxoglutarate + L-2,4-Diaminobutyrate in the cytosol. L-2,4-diaminobutyrate:2-oxoglutarate 4-aminotransferase (EC 2.6.1.76), encoded by SGB_006__k141_51712_2.
Subsystem: baumannoferrin biosynthesis

- H2O + NAD + Sulfoacetaldehyde <-> 2 H+ + NADH + Sulfoacetate in the cytosol. sulfoacetaldehyde:NAD+ oxidoreductase (EC 1.2.1.73), encoded by SGB_006__k141_39141_5 or SGB_006__k141_42288_2.
Subsystem: sulfoacetaldehyde degradation II

- Malonyl-CoA + ACP -> CoA + Malonyl-acyl-carrierprotein- in the cytosol. Malonyl-CoA:[acyl-carrier-protein] S-malonyltransferase (EC 2.3.1.85, 2.3.1.86), encoded by SGB_006__k141_14574_10 or SGB_006__k141_26827_2 or SGB_006__k141_30010_7 or SGB_006__k141_45418_13 or SGB_006__k141_46508_5.
Subsystem: bryostatin biosynthesis

- Malonyl-CoA + ACP -> CoA + Malonyl-acyl-carrierprotein- in the cytosol. Malonyl-CoA:[acyl-carrier-protein] S-malonyltransferase (EC 2.3.1.85, 2.3.1.86), encoded by SGB_006__k141_14574_10 or SGB_006__k141_26827_2 or SGB_006__k141_30010_7 or SGB_006__k141_45418_13 or SGB_006__k141_46508_5.
Subsystem: pederin biosynthesis

- Malonyl-CoA + ACP -> CoA + Malonyl-acyl-carrierprotein- in the cytosol. Malonyl-CoA:[acyl-carrier-protein] S-malonyltransferase (EC 2.3.1.85, 2.3.1.86), encoded by SGB_006__k141_14574_10 or SGB_006__k141_26827_2 or SGB_006__k141_30010_7 or SGB_006__k141_45418_13 or SGB_006__k141_46508_5.
Subsystem: PWY-8438

- H+ + NADH + Menaquinone 7 -> NAD + mql7 in the cytosol. quinone reductase (EC 7.1.1.2), encoded by SGB_006__k141_29594_4.
- H+ + NADH + 2-Demethylmenaquinone 8 -> NAD + 2-Demethylmenaquinol 8 in the cytosol. quinone reductase (EC 7.1.1.2), encoded by SGB_006__k141_29594_4.
Subsystem: MQL6-NADH-OXIDO

- H2O + Acyl-CoA -> 2 H+ + CoA + Carboxylic acid in the cytosol. Acyl-CoA hydrolase (EC 3.1.2.20), encoded by SGB_006__k141_54736_3.
Subsystem: acyl-CoA hydrolysis

- CoA + apo-ACP <-> H+ + Adenosine 3-5-bisphosphate + ACP in the cytosol. CoA:apo-[acyl-carrier-protein] pantetheinephosphotransferase (EC 2.7.8.7), encoded by SGB_006__k141_47997_2 or SGB_006__k141_54626_2.
Subsystem: acyl carrier protein metabolism

- CoA + apo-ACP <-> H+ + Adenosine 3-5-bisphosphate + ACP in the cytosol. CoA:apo-[acyl-carrier-protein] pantetheinephosphotransferase (EC 2.7.8.7), encoded by SGB_006__k141_47997_2 or SGB_006__k141_54626_2.
Subsystem: acyl carrier protein activation

- CoA + apo-ACP <-> H+ + Adenosine 3-5-bisphosphate + ACP in the cytosol. CoA:apo-[acyl-carrier-protein] pantetheinephosphotransferase (EC 2.7.8.7), encoded by SGB_006__k141_47997_2 or SGB_006__k141_54626_2.
Subsystem: petrobactin biosynthesis

- NADP + (R)-3-Hydroxyacyl-CoA <-> H+ + NADPH + 3-Oxoacyl-CoA in the cytosol. (3R)-3-Hydroxyacyl-CoA:NADP+ oxidoreductase (EC 1.1.1.36), encoded by SGB_006__k141_11531_13 or SGB_006__k141_51712_2 or SGB_006__k141_6409_2.
Subsystem: very long chain fatty acid biosynthesis I

- H+ + NADH + Q -> NAD + QH2 in the cytosol. NADH:ubiquinone oxidoreductase (EC 7.1.1.2), encoded by ((SGB_006__k141_15683_2 or SGB_006__k141_3584_5) and (SGB_006__k141_15683_3 or SGB_006__k141_3584_4) and SGB_006__k141_15683_4 and (SGB_006__k141_15683_5 or SGB_006__k141_3584_2) and (SGB_006__k141_15683_6 or SGB_006__k141_26240_9) and (SGB_006__k141_15683_7 or SGB_006__k141_26240_8)) or SGB_006__k141_29594_4.
- 5 H+ [cytosol] + O2 [cytosol] + 2 Ubiquinol-8 [cytosol] -> 2 H2O [cytosol] + 5 H+ [extracellular space] + 2 Ubiquinone-8 [cytosol]. ubiquinol oxidase (H+-transporting) (EC 7.1.1.3), encoded by (SGB_006__k141_19924_5 or SGB_006__k141_29065_1 or SGB_006__k141_33139_5) and SGB_006__k141_33139_6.
Subsystem: NADH to cytochrome bo oxidase electron transfer II

- H+ + NADH + Q -> NAD + QH2 in the cytosol. NADH:ubiquinone oxidoreductase (EC 7.1.1.2), encoded by ((SGB_006__k141_15683_2 or SGB_006__k141_3584_5) and (SGB_006__k141_15683_3 or SGB_006__k141_3584_4) and SGB_006__k141_15683_4 and (SGB_006__k141_15683_5 or SGB_006__k141_3584_2) and (SGB_006__k141_15683_6 or SGB_006__k141_26240_9) and (SGB_006__k141_15683_7 or SGB_006__k141_26240_8)) or SGB_006__k141_29594_4.
- 4 H+ [cytosol] + O2 [cytosol] + 2 Ubiquinol-8 [cytosol] -> 2 H2O [cytosol] + 4 H+ [extracellular space] + 2 Ubiquinone-8 [cytosol]. ubiquinol oxidase (EC 7.1.1.7), encoded by (SGB_006__k141_33139_5 or SGB_006__k141_6732_1) and SGB_006__k141_33139_6.
Subsystem: NADH to cytochrome bd oxidase electron transfer II

- H+ + NADH + Q -> NAD + QH2 in the cytosol. NADH:ubiquinone oxidoreductase (EC 7.1.1.2), encoded by ((SGB_006__k141_15683_2 or SGB_006__k141_3584_5) and (SGB_006__k141_15683_3 or SGB_006__k141_3584_4) and SGB_006__k141_15683_4 and (SGB_006__k141_15683_5 or SGB_006__k141_3584_2) and (SGB_006__k141_15683_6 or SGB_006__k141_26240_9) and (SGB_006__k141_15683_7 or SGB_006__k141_26240_8)) or SGB_006__k141_29594_4.
Subsystem: nitrate reduction VIIIb (dissimilatory)

- Base Q + tRNA guanine <-> H+ + Guanine + tRNA queuine in the cytosol. tRNA-guanine:queuine tRNA-ribosyltransferase (EC 2.4.2.29), encoded by SGB_006__k141_50872_10.
Subsystem: queuosine biosynthesis

- Base Q + tRNA guanine <-> H+ + Guanine + tRNA queuine in the cytosol. tRNA-guanine:queuine tRNA-ribosyltransferase (EC 2.4.2.29), encoded by SGB_006__k141_50872_10.
Subsystem: queuosine biosynthesis II (queuine salvage)

- Base Q + tRNA guanine <-> H+ + Guanine + tRNA queuine in the cytosol. tRNA-guanine:queuine tRNA-ribosyltransferase (EC 2.4.2.29), encoded by SGB_006__k141_50872_10.
Subsystem: queuosine biosynthesis III (queuosine salvage)

- 3 H+ + 3 O2 + 3 NADPH + Methostenol -> 4 H2O + CO2 + 3 NADP + Lathosterol in the cytosol. rxn06655 (EC 1.1.1.170), encoded by SGB_006__k141_17250_7.
Subsystem: sterol biosynthesis (methylotrophs)

- kdo2-lipid iva + Dodecanoyl-ACP -> ACP + Lauroyl-KDO2-lipid IV(A) in the cytosol. Endotoxin Synthesis (lauroyl transferase) (EC 2.3.1.241), encoded by SGB_006__k141_9335_5.
Subsystem: (Kdo)2-lipid A biosynthesis I

- Octanoyl-ACP + Apoprotein -> H+ + ACP + Protein N6-(octanoyl)lysine in the cytosol. octanoyl-[acp]:protein N6-octanoyltransferase (EC 2.3.1.181), encoded by SGB_006__k141_21943_4.
Subsystem: lipoate biosynthesis and incorporation III (Bacillus)

- Octanoyl-ACP + Apoprotein -> H+ + ACP + Protein N6-(octanoyl)lysine in the cytosol. octanoyl-[acp]:protein N6-octanoyltransferase (EC 2.3.1.181), encoded by SGB_006__k141_21943_4.
Subsystem: lipoate biosynthesis and incorporation I

- H2O + NAD + Geranial <-> 2 H+ + NADH + Geranic acid in the cytosol. rxn07875 (EC 1.2.1.86), encoded by SGB_006__k141_14579_1 or SGB_006__k141_37182_3 or SGB_006__k141_39141_5.
Subsystem: beta myrcene degradation

- H2O + NAD + AIR -> 4 H+ + NADH + 2 Formate + 4-Amino-5-phosphomethyl-2-methylpyrimidine in the cytosol. 4-amino-2-methyl-5-phosphomethylpyrimidine synthetase (EC 4.1.99.17), encoded by SGB_006__k141_57310_2.
- S-Adenosyl-L-methionine + AIR -> 2 H+ + L-Methionine + Formate + 5'-Deoxyadenosine + 4-Amino-5-phosphomethyl-2-methylpyrimidine + CO in the cytosol. thiC (gene name) (EC 4.1.99.17), encoded by SGB_006__k141_57310_2.
Subsystem: 4-amino-2-methyl-5-diphosphomethylpyrimidine biosynthesis

- gamma-butyrobetaine [cytosol] + Carnitine [extracellular space] <-> Carnitine [cytosol] + gamma-butyrobetaine [extracellular space]. Carnitine/butyrobetaine antiporter (periplasm), encoded by SGB_006__k141_45235_4.
Subsystem: L-carnitine degradation I

- ATP + Glycerate -> H+ + ADP + 2-Phospho-D-glycerate in the cytosol. ATP:(R)-glycerate 2-phosphotransferase (EC 2.7.1.165), encoded by SGB_006__k141_11776_4.
Subsystem: D-galactarate degradation I

- ATP + Glycerate -> H+ + ADP + 2-Phospho-D-glycerate in the cytosol. ATP:(R)-glycerate 2-phosphotransferase (EC 2.7.1.165), encoded by SGB_006__k141_11776_4.
Subsystem: D-glucarate degradation I

- ATP + Glycerate -> H+ + ADP + 2-Phospho-D-glycerate in the cytosol. ATP:(R)-glycerate 2-phosphotransferase (EC 2.7.1.165), encoded by SGB_006__k141_11776_4.
Subsystem: glycolate and glyoxylate degradation I

- ATP + Glycerate -> H+ + ADP + 2-Phospho-D-glycerate in the cytosol. ATP:(R)-glycerate 2-phosphotransferase (EC 2.7.1.165), encoded by SGB_006__k141_11776_4.
Subsystem: 2-O-alpha-mannosyl-D-glycerate degradation

- H+ + Acetyl-CoA + Malonyl-acyl-carrierprotein- -> CO2 + CoA + Acetoacetyl-ACP in the cytosol. beta-ketoacyl-ACP synthase (2) (EC 2.3.1.180), encoded by SGB_006__k141_13347_2 or SGB_006__k141_38698_2.
Subsystem: creatinine degradation III

- H+ + Malonyl-acyl-carrierprotein- -> CO2 + Acetyl-ACP in the cytosol. malonyl-[acyl-carrier-protein] carboxy-lyase (EC 2.3.1.-, 2.3.1.41, 4.1.1.-), no gene assigned.
Subsystem: malonate degradation I (biotin-independent)

- 5 Isopentenyldiphosphate + Farnesyldiphosphate -> 5 PPi + 5 H+ + Farnesylfarnesylgeraniol in the cytosol. (2E,6E)-farnesyl-diphosphate:isopentenyl-diphosphate farnesyltranstransferase (adding 5 isopentenyl units) (EC 2.5.1.90), encoded by SGB_006__k141_14801_7.
Subsystem: octaprenyl diphosphate biosynthesis

- 7 Isopentenyldiphosphate + Farnesyldiphosphate -> 7 PPi + 7 H+ + all trans Decaprenyl diphosphate in the cytosol. (2E,6E)-farnesyl-diphosphate:isopentenyl-diphosphate farnesyltranstransferase (adding 7 isopentenyl units) (EC 2.5.1.91), encoded by SGB_006__k141_14801_7.
Subsystem: all-trans-decaprenyl diphosphate biosynthesis

- NAD + 6-Phospho-D-gluconate -> CO2 + NADH + D-Ribulose5-phosphate in the cytosol. rxn11040 (EC 1.1.1.44), encoded by SGB_006__k141_33637_1.
Subsystem: L-arginine degradation VII (arginase 3 pathway)

- NAD + 6-Phospho-D-gluconate -> CO2 + NADH + D-Ribulose5-phosphate in the cytosol. rxn11040 (EC 1.1.1.44), encoded by SGB_006__k141_33637_1.
Subsystem: L-ornithine degradation I (L-proline biosynthesis)

- NAD + 6-Phospho-D-gluconate -> CO2 + NADH + D-Ribulose5-phosphate in the cytosol. rxn11040 (EC 1.1.1.44), encoded by SGB_006__k141_33637_1.
Subsystem: L-proline biosynthesis II (from arginine)

- H+ + L-Malate -> CO2 + L-Lactate in the cytosol. malolactic enzyme (EC 4.1.1.101), encoded by SGB_006__k141_12191_13 or SGB_006__k141_3894_7.
Subsystem: L-malate degradation I

- Acetyl-CoA + dTDP-4-amino-4,6-dideoxy-D-galactose -> H+ + CoA + dTDP-4-acetamido-4,6-dideoxy-D-galactose in the cytosol. dTDP-4-amino-4,6-dideoxy-D-glucose acetyltransferase (EC 4.6.1.12), encoded by SGB_006__k141_33055_6.
Subsystem: dTDP-N-acetylthomosamine biosynthesis

- 4 H+ [cytosol] + O2 [cytosol] + 2 Ubiquinol-8 [cytosol] -> 2 H2O [cytosol] + 4 H+ [extracellular space] + 2 Ubiquinone-8 [cytosol]. ubiquinol oxidase (EC 7.1.1.7), encoded by (SGB_006__k141_33139_5 or SGB_006__k141_6732_1) and SGB_006__k141_33139_6.
Subsystem: pyruvate to cytochrome bd oxidase electron transfer

- ATP + L-Cysteine + 4-phosphopantothenate -> PPi + 2 H+ + AMP + (R)-4'-Phosphopantothenoyl-L-cysteine in the cytosol. (R)-4'-Phosphopantothenate:L-cysteine ligase (EC 6.3.2.5), encoded by SGB_006__k141_7926_9.
Subsystem: taurine biosynthesis II

- H2O + 2-amino-2-deoxyisochorismic acid -> H+ + Pyruvate + trans-2,3-dihydro-3-hydroxyanthranilic acid in the cytosol. phenazine-1-carboxylic acid synthesis, step 2 (EC 1.1.1.399), encoded by SGB_006__k141_9745_2.
Subsystem: phenazine-1-carboxylate biosynthesis

- H2O + 2-amino-2-deoxyisochorismic acid -> H+ + Pyruvate + trans-2,3-dihydro-3-hydroxyanthranilic acid in the cytosol. phenazine-1-carboxylic acid synthesis, step 2 (EC 1.1.1.399), encoded by SGB_006__k141_9745_2.
Subsystem: validamycin biosynthesis

- H2O + 2-amino-2-deoxyisochorismic acid -> H+ + Pyruvate + trans-2,3-dihydro-3-hydroxyanthranilic acid in the cytosol. phenazine-1-carboxylic acid synthesis, step 2 (EC 1.1.1.399), encoded by SGB_006__k141_9745_2.
Subsystem: L-rhamnose degradation III

- H2O + 2-amino-2-deoxyisochorismic acid -> H+ + Pyruvate + trans-2,3-dihydro-3-hydroxyanthranilic acid in the cytosol. phenazine-1-carboxylic acid synthesis, step 2 (EC 1.1.1.399), encoded by SGB_006__k141_9745_2.
Subsystem: D-threitol degradation

- H2O + 2-amino-2-deoxyisochorismic acid -> H+ + Pyruvate + trans-2,3-dihydro-3-hydroxyanthranilic acid in the cytosol. phenazine-1-carboxylic acid synthesis, step 2 (EC 1.1.1.399), encoded by SGB_006__k141_9745_2.
Subsystem: L-threitol degradation

- H2O + 2-amino-2-deoxyisochorismic acid -> H+ + Pyruvate + trans-2,3-dihydro-3-hydroxyanthranilic acid in the cytosol. phenazine-1-carboxylic acid synthesis, step 2 (EC 1.1.1.399), encoded by SGB_006__k141_9745_2.
Subsystem: erythritol degradation II

- H2O + 2-amino-2-deoxyisochorismic acid -> H+ + Pyruvate + trans-2,3-dihydro-3-hydroxyanthranilic acid in the cytosol. phenazine-1-carboxylic acid synthesis, step 2 (EC 1.1.1.399), encoded by SGB_006__k141_9745_2.
Subsystem: erythritol degradation I

- H2O + 2-amino-2-deoxyisochorismic acid -> H+ + Pyruvate + trans-2,3-dihydro-3-hydroxyanthranilic acid in the cytosol. phenazine-1-carboxylic acid synthesis, step 2 (EC 1.1.1.399), encoded by SGB_006__k141_9745_2.
Subsystem: D-apionate degradation II (RLP decarboxylase)

- H2O + 2-amino-2-deoxyisochorismic acid -> H+ + Pyruvate + trans-2,3-dihydro-3-hydroxyanthranilic acid in the cytosol. phenazine-1-carboxylic acid synthesis, step 2 (EC 1.1.1.399), encoded by SGB_006__k141_9745_2.
Subsystem: D-apionate degradation I (xylose isomerase family decarboxylase)

- H2O + 2-amino-2-deoxyisochorismic acid -> H+ + Pyruvate + trans-2,3-dihydro-3-hydroxyanthranilic acid in the cytosol. phenazine-1-carboxylic acid synthesis, step 2 (EC 1.1.1.399), encoded by SGB_006__k141_9745_2.
Subsystem: diazepinomicin biosynthesis

- L-Methionine + 2-Oxo acid <-> H+ + 4-methylthio 2-oxobutyrate + L-Amino acid in the cytosol. L-methionine:2-oxo-acid aminotransferase (EC 2.6.1.88), encoded by SGB_006__k141_36432_2 or SGB_006__k141_54292_2.
Subsystem: dimethylsulfoniopropanoate biosynthesis III (algae and phytoplankton)

- NAD + 3-dehydrocholoyl-CoA -> H+ + NADH + 3-dehydro-delta4-choloyl-CoA in the cytosol. BAI3OXO-OXRED-RXN (EC 1.3.1.115), encoded by SGB_006__k141_35110_6.
- NAD + 3-dehydrochenodeoxycholoyl-CoA <-> H+ + NADH + 7alpha-hydroxy-3-oxochol-4-en-24-oyl-CoA in the cytosol. 3-oxocholoyl-CoA 4-desaturase (EC 1.3.1.115), encoded by SGB_006__k141_35110_6.
Subsystem: BAI-PWY

- NAD + 3-dehydrocholoyl-CoA -> H+ + NADH + 3-dehydro-delta4-choloyl-CoA in the cytosol. BAI3OXO-OXRED-RXN (EC 1.3.1.115), encoded by SGB_006__k141_35110_6.
- NAD + 3-dehydrochenodeoxycholoyl-CoA <-> H+ + NADH + 7alpha-hydroxy-3-oxochol-4-en-24-oyl-CoA in the cytosol. 3-oxocholoyl-CoA 4-desaturase (EC 1.3.1.115), encoded by SGB_006__k141_35110_6.
Subsystem: bile acid 7alpha-dehydroxylation

- ADP + (6S)-6-beta-Hydroxy-1,4,5,6-tetrahydronicotinamide-adenine dinucleotide 2'-phosphate -> Phosphate + 3 H+ + AMP + NADPH in the cytosol. ADP-dependent NAD(P)H-hydrate dehydratase (EC 4.2.1.136), encoded by SGB_006__k141_24962_1.
- ADP + (6S)-6-beta-Hydroxy-1,4,5,6-tetrahydronicotinamide-adenine dinucleotide -> Phosphate + 2 H+ + NADH + AMP in the cytosol. ADP-dependent NAD(P)H-hydrate dehydratase (EC 4.2.1.136), encoded by SGB_006__k141_24962_1.
Subsystem: NADH repair (prokaryotes)

- ADP + (6S)-6-beta-Hydroxy-1,4,5,6-tetrahydronicotinamide-adenine dinucleotide 2'-phosphate -> Phosphate + 3 H+ + AMP + NADPH in the cytosol. ADP-dependent NAD(P)H-hydrate dehydratase (EC 4.2.1.136), encoded by SGB_006__k141_24962_1.
- ADP + (6S)-6-beta-Hydroxy-1,4,5,6-tetrahydronicotinamide-adenine dinucleotide -> Phosphate + 2 H+ + NADH + AMP in the cytosol. ADP-dependent NAD(P)H-hydrate dehydratase (EC 4.2.1.136), encoded by SGB_006__k141_24962_1.
Subsystem: NADPH repair (prokaryotes)

- Acetyl-CoA + Succinate <-> Acetate + Succinyl-CoA in the cytosol. RXN-8807 (EC 2.8.3.18), encoded by SGB_006__k141_53107_2.
Subsystem: acetate formation from acetyl-CoA (succinate)

- H+ + NADH + DMSO -> H2O + NAD + Methyl sulfide in the cytosol. RXN-9739 (EC 1.6.98.-), encoded by (SGB_006__k141_10889_5 or SGB_006__k141_12104_4) and SGB_006__k141_47671_2.
Subsystem: dimethyl sulfoxide degradation

- L-Cysteine + a [ThiI sulfur-carrier protein]-L-cysteine -> L-Alanine + a ThiI persulfide in the cytosol. RXN-9787 (EC 2.8.1.7), encoded by SGB_006__k141_1480_2 or SGB_006__k141_44024_5.
- 2 Reducedferredoxin + a ThiI persulfide + Adenylated-ThiS-Proteins -> AMP + 2 Oxidizedferredoxin + a [ThiI sulfur-carrier protein]-L-cysteine + C-terminal Gly-NH-CH(2)-C(O)SH residue in the cytosol. RXN-9788 (EC 2.8.1.7), encoded by SGB_006__k141_1480_2 or SGB_006__k141_44024_5.
Subsystem: [2Fe-2S] iron-sulfur cluster biosynthesis

- L-Cysteine + a [ThiI sulfur-carrier protein]-L-cysteine -> L-Alanine + a ThiI persulfide in the cytosol. RXN-9787 (EC 2.8.1.7), encoded by SGB_006__k141_1480_2 or SGB_006__k141_44024_5.
- 2 Reducedferredoxin + a ThiI persulfide + Adenylated-ThiS-Proteins -> AMP + 2 Oxidizedferredoxin + a [ThiI sulfur-carrier protein]-L-cysteine + C-terminal Gly-NH-CH(2)-C(O)SH residue in the cytosol. RXN-9788 (EC 2.8.1.7), encoded by SGB_006__k141_1480_2 or SGB_006__k141_44024_5.
Subsystem: bis(guanylyl molybdopterin) cofactor sulfurylation

- L-Cysteine + a [ThiI sulfur-carrier protein]-L-cysteine -> L-Alanine + a ThiI persulfide in the cytosol. RXN-9787 (EC 2.8.1.7), encoded by SGB_006__k141_1480_2 or SGB_006__k141_44024_5.
- 2 Reducedferredoxin + a ThiI persulfide + Adenylated-ThiS-Proteins -> AMP + 2 Oxidizedferredoxin + a [ThiI sulfur-carrier protein]-L-cysteine + C-terminal Gly-NH-CH(2)-C(O)SH residue in the cytosol. RXN-9788 (EC 2.8.1.7), encoded by SGB_006__k141_1480_2 or SGB_006__k141_44024_5.
Subsystem: cytidylyl molybdenum cofactor sulfurylation

- L-Cysteine + a [ThiI sulfur-carrier protein]-L-cysteine -> L-Alanine + a ThiI persulfide in the cytosol. RXN-9787 (EC 2.8.1.7), encoded by SGB_006__k141_1480_2 or SGB_006__k141_44024_5.
- 2 Reducedferredoxin + a ThiI persulfide + Adenylated-ThiS-Proteins -> AMP + 2 Oxidizedferredoxin + a [ThiI sulfur-carrier protein]-L-cysteine + C-terminal Gly-NH-CH(2)-C(O)SH residue in the cytosol. RXN-9788 (EC 2.8.1.7), encoded by SGB_006__k141_1480_2 or SGB_006__k141_44024_5.
Subsystem: L-alanine biosynthesis III

- H2O + D-glucose-6-phosphate -> Phosphate + L-Inositol in the cytosol. myo-Inositol Synthesis (EC 3.1.3.25), encoded by SGB_006__k141_44024_1.
Subsystem: phosphatidylinositol biosynthesis I (bacteria)

- H2O + D-glucose-6-phosphate -> Phosphate + L-Inositol in the cytosol. myo-Inositol Synthesis (EC 3.1.3.25), encoded by SGB_006__k141_44024_1.
Subsystem: di-myo-inositol phosphate biosynthesis

- H2O + D-glucose-6-phosphate -> Phosphate + L-Inositol in the cytosol. myo-Inositol Synthesis (EC 3.1.3.25), encoded by SGB_006__k141_44024_1.
Subsystem: mycothiol biosynthesis

- 8 H+ [cytosol] + O2 [cytosol] + 4 Cytochrome c2+ [cytosol] -> 2 H2O [cytosol] + 4 Cytochrome c3+ [cytosol] + 4 H+ [extracellular space]. cytochrome c oxidase Complex IV (EC 7.1.1.9), encoded by SGB_006__k141_14625_3 and (SGB_006__k141_14625_5 or SGB_006__k141_18496_2 or SGB_006__k141_19924_6) and (SGB_006__k141_14625_6 or SGB_006__k141_19924_5 or SGB_006__k141_29065_1).
Subsystem: arsenite oxidation I (respiratory)

- 8 H+ [cytosol] + O2 [cytosol] + 4 Cytochrome c2+ [cytosol] -> 2 H2O [cytosol] + 4 Cytochrome c3+ [cytosol] + 4 H+ [extracellular space]. cytochrome c oxidase Complex IV (EC 7.1.1.9), encoded by SGB_006__k141_14625_3 and (SGB_006__k141_14625_5 or SGB_006__k141_18496_2 or SGB_006__k141_19924_6) and (SGB_006__k141_14625_6 or SGB_006__k141_19924_5 or SGB_006__k141_29065_1).
Subsystem: arsenite to oxygen electron transfer (via azurin)

- 8 H+ [cytosol] + O2 [cytosol] + 4 Cytochrome c2+ [cytosol] -> 2 H2O [cytosol] + 4 Cytochrome c3+ [cytosol] + 4 H+ [extracellular space]. cytochrome c oxidase Complex IV (EC 7.1.1.9), encoded by SGB_006__k141_14625_3 and (SGB_006__k141_14625_5 or SGB_006__k141_18496_2 or SGB_006__k141_19924_6) and (SGB_006__k141_14625_6 or SGB_006__k141_19924_5 or SGB_006__k141_29065_1).
Subsystem: NADPH to cytochrome c oxidase via plastocyanin

- 8 H+ [cytosol] + O2 [cytosol] + 4 Cytochrome c2+ [cytosol] -> 2 H2O [cytosol] + 4 Cytochrome c3+ [cytosol] + 4 H+ [extracellular space]. cytochrome c oxidase Complex IV (EC 7.1.1.9), encoded by SGB_006__k141_14625_3 and (SGB_006__k141_14625_5 or SGB_006__k141_18496_2 or SGB_006__k141_19924_6) and (SGB_006__k141_14625_6 or SGB_006__k141_19924_5 or SGB_006__k141_29065_1).
Subsystem: PWY1

- NADH + S-Adenosyl-L-methionine + AIR -> Phosphate + H+ + NAD + NH3 + L-Methionine + Formate + 5'-Deoxyadenosine + 5-hydroxybenzimidazole in the cytosol. 5-hydroxybenzimidazole synthase (EC 4.1.99.23), encoded by SGB_006__k141_57310_2.
Subsystem: 5,6-dimethylbenzimidazole biosynthesis II (anaerobic)

- NADH + S-Adenosyl-L-methionine + AIR -> Phosphate + H+ + NAD + NH3 + L-Methionine + Formate + 5'-Deoxyadenosine + 5-hydroxybenzimidazole in the cytosol. 5-hydroxybenzimidazole synthase (EC 4.1.99.23), encoded by SGB_006__k141_57310_2.
Subsystem: PWY-8095

- NADH + S-Adenosyl-L-methionine + AIR -> Phosphate + H+ + NAD + NH3 + L-Methionine + Formate + 5'-Deoxyadenosine + 5-hydroxybenzimidazole in the cytosol. 5-hydroxybenzimidazole synthase (EC 4.1.99.23), encoded by SGB_006__k141_57310_2.
Subsystem: PWY-8096

- NADH + S-Adenosyl-L-methionine + AIR -> Phosphate + H+ + NAD + NH3 + L-Methionine + Formate + 5'-Deoxyadenosine + 5-hydroxybenzimidazole in the cytosol. 5-hydroxybenzimidazole synthase (EC 4.1.99.23), encoded by SGB_006__k141_57310_2.
Subsystem: PWY-8097

- NAD + Isolithocholate <-> H+ + NADH + 3-Oxo-5beta-cholanate in the cytosol. 3beta-hydroxycholanate 3-dehydrogenase (NAD+) forming isoLCA (EC 1.1.1.391), encoded by SGB_006__k141_17250_7.
- NAD + 3beta,12alpha-dihydroxy-5beta-cholan-24-oate <-> H+ + NADH + (5beta,12alpha)-12-hydroxy-3-oxocholan-24-oate in the cytosol. 3beta-hydroxycholanate 3-dehydrogenase (NAD+) forming isoDCA, encoded by SGB_006__k141_17250_7.
Subsystem: iso-bile acids biosynthesis I

- NADP + Isolithocholate <-> H+ + NADPH + 3-Oxo-5beta-cholanate in the cytosol. 3beta-hydroxycholanate 3-dehydrogenase (NADP+) forming isoLCA, encoded by SGB_006__k141_17250_7.
- NADP + 3beta,12alpha-dihydroxy-5beta-cholan-24-oate <-> H+ + NADPH + (5beta,12alpha)-12-hydroxy-3-oxocholan-24-oate in the cytosol. 3beta-hydroxycholanate 3-dehydrogenase (NADP+) forming isoDCA, encoded by SGB_006__k141_17250_7.
Subsystem: iso-bile acids biosynthesis II

- H2O + 2-iminiopropanoate -> Pyruvate + NH3 in the cytosol. 2-iminopropanoate deaminase (EC 3.5.99.10), no gene assigned.
Subsystem: PWY-8431

- H2O + 2-iminiopropanoate -> Pyruvate + NH3 in the cytosol. 2-iminopropanoate deaminase (EC 3.5.99.10), no gene assigned.
Subsystem: D-serine degradation

- H2O + 2-iminiopropanoate -> Pyruvate + NH3 in the cytosol. 2-iminopropanoate deaminase (EC 3.5.99.10), no gene assigned.
Subsystem: L-tryptophan degradation II (via pyruvate)

- H+ [cytosol] + NAD [cytosol] + 2 Na+ [cytosol] + 2 Reducedferredoxin [cytosol] -> NADH [cytosol] + 2 Na+ [extracellular space] + 2 Oxidizedferredoxin [cytosol]. Na(+)-translocating ferredoxin:NAD(+) oxidoreductase complex, encoded by SGB_006__k141_41346_11 and SGB_006__k141_41346_13 and SGB_006__k141_55555_1.
Subsystem: NA-TRANSLOCATING-RNF

- 9 H2O + Xylan-b-1-4-e0 -> 10 Xylose in the extracellular space. Extracellular xylooligosaccharide degradation (EC 3.2.1.37), encoded by SGB_006__k141_2085_12.
Subsystem: (1,4)-beta-D-xylan degradation

- H2O + Glycogen -> Maltose + Amylotriose in the extracellular space. debranching enzyme, glycogen α-1,6-glucanohydrolase (EC 3.2.1.68), encoded by SGB_006__k141_256_3.
Subsystem: trehalose biosynthesis V

- 5 H+ [cytosol] + O2 [cytosol] + 2 Ubiquinol-8 [cytosol] -> 2 H2O [cytosol] + 5 H+ [extracellular space] + 2 Ubiquinone-8 [cytosol]. ubiquinol oxidase (H+-transporting) (EC 7.1.1.3), encoded by (SGB_006__k141_19924_5 or SGB_006__k141_29065_1 or SGB_006__k141_33139_5) and SGB_006__k141_33139_6.
Subsystem: pyruvate to cytochrome bo oxidase electron transfer

- 5 H+ [cytosol] + O2 [cytosol] + 2 Ubiquinol-8 [cytosol] -> 2 H2O [cytosol] + 5 H+ [extracellular space] + 2 Ubiquinone-8 [cytosol]. ubiquinol oxidase (H+-transporting) (EC 7.1.1.3), encoded by (SGB_006__k141_19924_5 or SGB_006__k141_29065_1 or SGB_006__k141_33139_5) and SGB_006__k141_33139_6.
Subsystem: glycerol-3-phosphate to cytochrome bo oxidase electron transfer

- 5 H+ [cytosol] + O2 [cytosol] + 2 Ubiquinol-8 [cytosol] -> 2 H2O [cytosol] + 5 H+ [extracellular space] + 2 Ubiquinone-8 [cytosol]. ubiquinol oxidase (H+-transporting) (EC 7.1.1.3), encoded by (SGB_006__k141_19924_5 or SGB_006__k141_29065_1 or SGB_006__k141_33139_5) and SGB_006__k141_33139_6.
Subsystem: D-lactate to cytochrome bo oxidase electron transfer